Galactose metabolism in Streptococcus pyogenes M1 GAS
Subsystem of 160490.10 (emmamglass/Bacterial_Pathogens_GENRE_Database), a genome-scale metabolic model of Streptococcus pyogenes M1 GAS. It holds 17 reactions and 31 genes.
The model file names no subsystems; reactions are grouped by the subsystem or pathway that their identifiers have in BiGG, VMH, KEGG or MetaCyc, so a group may be only a fragment of its pathway.
Identifiers like spy:SPy_0634 are KEGG genes, often of other species, which seem to stand in for this genome's matching genes.

- N-Acetyl-beta-D-galactosamine + Protein N-pros-phosphohistidine <-> N-Acetyl-D-galactosamine 6-phosphate + Protein histidine in the cytosol. Protein-N(pai)-phosphohistidine:N-Acetyl-D-galactosamine N(pai)-phosphotransferase (EC 2.7.1.69), encoded by spy:SPy_0634 or spy:SPy_0630 or spy:SPy_0629 or spy:SPy_0631.
- D-Chondrosamine + Protein N-pros-phosphohistidine <-> D-Galactosamine 6-phosphate + Protein histidine in the cytosol. Protein-N(Pai)-Phosphohistidine:D-Galactosamine N(Pai)-Phosphotransferase (EC 2.7.1.69), encoded by spy:SPy_0634 or ppe:PEPE_0171.
- beta-Lactose + Protein N-pros-phosphohistidine <-> Lactose-6-phosphate + Protein histidine in the cytosol. Protein-N(pai)-phosphohistidine:sugar N(pai)-phosphotransferase (EC 2.7.1.69), encoded by eft:M395_00605 or smu:SMU_1492 or csb:CLSA_c41090 or spy:SPy_1917 or sha:SH0846 or spy:SPy_1918 or ssch:LH95_06740.
- H2O + Lactose-6-phosphate <-> beta-D-Glucose + 6-Phospho-D-galactose in the cytosol. Lactose 6-phosphate 6-phosphogalactohydrolase (EC 3.2.1.85), encoded by spy:SPy_1916.
- 6-Phospho-D-galactose <-> D-Tagatose 6-phosphate in the cytosol. D-Galactose 6-phosphate ketol-isomerase (EC 5.3.1.26), encoded by spy:SPy_1708 or spy:SPy_1923 or spy:SPy_1922 or spy:SPy_1707.
- D-Tagatose 6-phosphate + ATP <-> D-Tagatose 1,6-biphosphate + ADP + H+ in the cytosol. ATP:D-tagatose-6-phosphate 1-phosphotransferase (EC 2.7.1.11, 2.7.1.144, 2.7.1.56), encoded by sph:MGAS10270_Spy1517 or spy:SPy_1283 or spy:SPy_1921.
- D-Tagatose 1,6-biphosphate <-> Glycerone-phosphate + Glyceraldehyde3-phosphate in the cytosol. D-Tagatose 1,6-Bisphosphate D-Glyceraldehyde-3-Phosphate-Lyase (Glycerone-Phosphate-Forming) (EC 4.1.2.40), encoded by spy:SPy_1919 or spy:SPy_1704.
- CTP + D-Tagatose 6-phosphate <-> H+ + CDP + D-Tagatose 1,6-biphosphate in the cytosol. CTP:D-Tagatose 6-phosphate 1-phosphotransferase (EC 2.7.1.11), encoded by spy:SPy_1283.
- ITP + D-Tagatose 6-phosphate <-> IDP + H+ + D-Tagatose 1,6-biphosphate in the cytosol. ITP:D-Tagatose 6-phosphate 1-phosphotransferase (EC 2.7.1.11), encoded by spy:SPy_1283.
- UTP + D-Tagatose 6-phosphate <-> UDP + H+ + D-Tagatose 1,6-biphosphate in the cytosol. UTP:D-Tagatose 6-phosphate 1-phosphotransferase (EC 2.7.1.11), encoded by spy:SPy_1283.
- Dulcose + Protein N-pros-phosphohistidine <-> Galactitol 1-phosphate + Protein histidine in the cytosol. Protein-N(pai)-phosphohistidine:sugar N(pai)-phosphotransferase (EC 2.7.1.69), encoded by laca:LAC1533_1953 or eri:EEI45_00935 or mfun:GXM21_12430.
- Stachyose + H2O <-> Manninotriose + D-Fructose in the cytosol. Stachyose Fructohydrolase (EC 3.2.1.26), encoded by kpj:N559_3834 or spy:SPy_1816.
- H2O + Sucrose <-> D-Fructose + ALPHA-D-GLUCOSE in the cytosol. Sucrose Alpha-Glucohydrolase (EC 3.2.1.10, 3.2.1.20, 3.2.1.26), encoded by kpj:N559_3834 or spy:SPy_1816 or tur:AT726_07565.
- Melitose + H2O <-> Melibiose + D-Fructose in the cytosol. Raffinose Fructohydrolase (EC 3.2.1.26), encoded by kpj:N559_3834 or spy:SPy_1816.
- H2O + beta-Lactose <-> beta D-Galactose + ALPHA-D-GLUCOSE in the cytosol. Lactose galactohydrolase (EC 3.2.1.108), encoded by spy:SPy_1586.
- H2O -> beta D-Galactose in the cytosol. Galactan Galactohydrolase (EC 3.2.1.145, 3.2.1.23), encoded by arh:AHiyo8_44430 or spy:SPy_1586.
- D-Galactose 1-phosphate + UDP-glucose <-> UDP-galactose + Glucose-1-phosphate in the cytosol. UDPglucose:alpha-D-galactose-1-phosphate uridylyltransferase (EC 2.7.7.12), encoded by efc:EFAU004_01743.